Biosynthesis of nucleotide sugars - Candidatus Nitrosomarinus catalinensis
KEGG pathway nct01250
Organism: Candidatus Nitrosomarinus catalinensis (Prokaryotes > Archaea > Nitrososphaerota > Nitrosomarinus)
Derived from the reference map by orthology, which does not show that the pathway is active here.
Class: Pathway map

GDP-Man biosynthesis, Fru-6P => GDP-Man (module M01000, complete in this genome)
1) D-Fructose 6-phosphate <=> D-Mannose 6-phosphate. D-Mannose 6-phosphate <=> D-Fructose 6-phosphate (R00772, EC 5.3.1.8). Catalysed by glucose/mannose-6-phosphate isomerase: NMSP_0159.
2) D-Mannose 6-phosphate <=> D-Mannose 1-phosphate (R01818, EC 5.4.2.8). Catalysed by phosphomannomutase / phosphoglucomutase: glmM_2 (NMSP_1490).
3) D-Mannose 1-phosphate => GDP-mannose. GTP + D-Mannose 1-phosphate <=> Diphosphate + GDP-mannose (R00885, EC 2.7.7.13). Catalysed by mannose-1-phosphate guanylyltransferase: aglF_2 (NMSP_1132), glmU_2 (NMSP_1302).

UDP-Glc biosynthesis, Glc => UDP-Glc (module M00549, partly present)
1) alpha-D-Glucose => alpha-D-Glucose 6-phosphate. Reaction R01786 or R02189. No gene is listed for this step.
2) alpha-D-Glucose 6-phosphate => D-Glucose 1-phosphate. D-Glucose 1-phosphate <=> alpha-D-Glucose 6-phosphate (R00959, EC 5.4.2.2). Catalysed by phosphomannomutase / phosphoglucomutase: glmM_2.
3) D-Glucose 1-phosphate => UDP-glucose. UTP + D-Glucose 1-phosphate <=> Diphosphate + UDP-glucose (R00289, EC 2.7.7.9). Catalysed by UTP--glucose-1-phosphate uridylyltransferase: aglF_1 (NMSP_0135).

UDP-GlcNAc biosynthesis, eukaryotes, Fru-6P => UDP-GlcNAc (module M00892, partly present)
1) D-Fructose 6-phosphate => D-Glucosamine 6-phosphate. L-Glutamine + D-Fructose 6-phosphate <=> L-Glutamate + D-Glucosamine 6-phosphate (R00768, EC 2.6.1.16). Catalysed by glutamine---fructose-6-phosphate transaminase (isomerizing): glmS_2 (NMSP_1382).
2) D-Glucosamine 6-phosphate => N-Acetyl-D-glucosamine 6-phosphate. Acetyl-CoA + D-Glucosamine 6-phosphate <=> CoA + N-Acetyl-D-glucosamine 6-phosphate (R02058, EC 2.3.1.4). Catalysed by glucosamine-phosphate N-acetyltransferase: NMSP_1133.
3) N-Acetyl-D-glucosamine 6-phosphate => N-Acetyl-alpha-D-glucosamine 1-phosphate. Reaction R08193. No gene is listed for this step.
4) N-Acetyl-alpha-D-glucosamine 1-phosphate => UDP-N-acetyl-alpha-D-glucosamine. Reaction R00416. No gene is listed for this step.

Further reactions
- UDP-N-acetyl-alpha-D-glucosamine => UDP-2-acetamido-2,6-dideoxy-beta-L-arabino-hexos-4-ulose. UDP-N-acetyl-alpha-D-glucosamine <=> UDP-2-acetamido-2,6-dideoxy-beta-L-arabino-hexos-4-ulose + H2O (R09697, EC 4.2.1.115). Catalysed by UDP-N-acetylglucosamine 4,6-dehydratase: NMSP_0142.
- UDP-N-acetyl-alpha-D-glucosamine => UDP-N-acetyl-2-amino-2-deoxy-D-glucuronate. UDP-N-acetyl-alpha-D-glucosamine + 2 NAD+ + H2O <=> UDP-N-acetyl-2-amino-2-deoxy-D-glucuronate + 2 NADH + 2 H+ (R00421, EC 1.1.1.136). Catalysed by UDP-N-acetyl-D-glucosamine dehydrogenase: wecC (NMSP_0130).
- GDP-4-dehydro-6-deoxy-D-mannose => GDP-4-amino-4,6-dideoxy-alpha-D-mannose. GDP-4-amino-4,6-dideoxy-alpha-D-mannose + 2-Oxoglutarate <=> GDP-4-dehydro-6-deoxy-D-mannose + L-Glutamate (R10460, EC 2.6.1.102). Catalysed by perosamine synthetase: NMSP_0143, aspC_3 (NMSP_1667).
- UDP-glucose => UDP-glucuronate. UDP-glucose + H2O + 2 NAD+ <=> UDP-glucuronate + 2 NADH + 2 H+ (R00286, EC 1.1.1.22). Catalysed by UDPglucose 6-dehydrogenase: aglM (NMSP_0136).
- 2,4-Diacetamido-2,4,6-trideoxy-D-mannopyranose => N,N'-Diacetyllegionaminate. 2,4-Diacetamido-2,4,6-trideoxy-D-mannopyranose + Phosphoenolpyruvate + H2O <=> N,N'-Diacetyllegionaminate + Orthophosphate (R10304, EC 2.5.1.101). Catalysed by N,N'-diacetyllegionaminate synthase: NMSP_0147.
- alpha-D-Galactose 1-phosphate => UDP-alpha-D-galactose. UDP-glucose + alpha-D-Galactose 1-phosphate <=> D-Glucose 1-phosphate + UDP-alpha-D-galactose (R00955, EC 2.7.7.12). Catalysed by UDPglucose--hexose-1-phosphate uridylyltransferase: NMSP_1135.
- UDP-N-acetyl-alpha-D-glucosamine <=> UDP-N-acetyl-D-mannosamine (R00420, EC 5.1.3.14). Catalysed by UDP-N-acetylglucosamine 2-epimerase (non-hydrolysing): wecB (NMSP_0126).
- UDP-glucose <=> UDP-alpha-D-galactose (R00291, EC 5.1.3.2). Catalysed by UDP-glucose 4-epimerase: NMSP_0124.
- alpha-D-Glucose 6-phosphate <=> D-Fructose 6-phosphate (R13199, EC 5.3.1.9). Catalysed by glucose/mannose-6-phosphate isomerase: NMSP_0159.
- D-Fructose => D-Fructose 6-phosphate. ATP + D-Fructose <=> ADP + D-Fructose 6-phosphate (R00760, EC 2.7.1.4). Catalysed by fructokinase: NMSP_0183.

Modules complete in this genome
- GDP-Man biosynthesis, Fru-6P => GDP-Man (M01000)
